Tyrosine, Tryptophan, and Phenylalanine Metabolism in Bifidobacterium adolescentis ATCC 15703
Subsystem of Bifidobacterium_adolescentis_ATCC_15703_BiGG (Anna-cell/mimeco), a genome-scale metabolic model of Bifidobacterium adolescentis ATCC 15703. It holds 20 reactions and 19 genes.
The model file names no subsystems; reactions are grouped by the subsystem or pathway that their identifiers have in BiGG, VMH, KEGG or MetaCyc, so a group may be only a fragment of its pathway.

- D-Erythrose 4-phosphate + H2O + Phosphoenolpyruvate → 2-Dehydro-3-deoxy-D-arabino-heptonate 7-phosphate + Phosphate in the cytosol. 3-deoxy-D-arabino-heptulosonate 7-phosphate synthetase (EC 2.5.1.54), encoded by BAD_RS01450 [WP_003807841_1] or BAD_RS01455 [WP_011742788_1].
- 2-Dehydro-3-deoxy-D-arabino-heptonate 7-phosphate → 3-Dehydroquinate + Phosphate in the cytosol. 3-dehydroquinate synthase (EC 4.2.3.4), encoded by BAD_RS03760 [WP_041777289_1].
- 3-Dehydroquinate → 3-Dehydroshikimate + H2O in the cytosol. 3-dehydroquinate dehydratase, irreversible (EC 4.2.1.10), encoded by eno [WP_003808948_1] or BAD_RS03765 [WP_011743121_1].
- 3-Dehydroshikimate + H+ + NADPH ⇌ NADP+ + Shikimate in the cytosol. Shikimate dehydrogenase (EC 1.1.1.282), encoded by BAD_RS04485 [WP_011743204_1].
- ATP + Shikimate → ADP + H+ + Shikimate 5-phosphate in the cytosol. Shikimate kinase (EC 2.7.1.71), no gene assigned.
- Phosphoenolpyruvate + Shikimate 5-phosphate ⇌ 5-O-(1-Carboxyvinyl)-3-phosphoshikimate + Phosphate in the cytosol. 3-phosphoshikimate 1-carboxyvinyltransferase (EC 2.5.1.19), encoded by aroA [WP_011743104_1].
- 5-O-(1-Carboxyvinyl)-3-phosphoshikimate → Chorismate + Phosphate in the cytosol. Chorismate synthase (EC 4.2.3.5), encoded by aroC [WP_011743119_1].
- Chorismate + L-Glutamine → Anthranilate + L-Glutamate + H+ + Pyruvate in the cytosol. Anthranilate synthase (EC 4.1.3.27), encoded by trpE [WP_011743170_1].
- Anthranilate + 5-Phospho-alpha-D-ribose 1-diphosphate → Diphosphate + N-(5-Phospho-D-ribosyl)anthranilate in the cytosol. Anthranilate phosphoribosyltransferase (EC 2.4.2.18), encoded by trpD [WP_021913818_1].
- N-(5-Phospho-D-ribosyl)anthranilate → 1-(2-Carboxyphenylamino)-1-deoxy-D-ribulose 5-phosphate in the cytosol. Phosphoribosylanthranilate isomerase (irreversible) (EC 5.3.1.24), encoded by priA [WP_003810825_1].
- 1-(2-Carboxyphenylamino)-1-deoxy-D-ribulose 5-phosphate + H+ → C'-(3-Indolyl)-glycerol 3-phosphate + CO2 + H2O in the cytosol. Indole-3-glycerol-phosphate synthase (EC 4.1.1.48), no gene assigned.
- C'-(3-Indolyl)-glycerol 3-phosphate + L-Serine → Glyceraldehyde 3-phosphate + H2O + L-Tryptophan in the cytosol. Tryptophan synthase (indoleglycerol phosphate) (EC 4.2.1.20), encoded by BAD_RS04210 [WP_011743171_1] and trpA [WP_011743172_1].
- C'-(3-Indolyl)-glycerol 3-phosphate → Glyceraldehyde 3-phosphate + Indole in the cytosol. Tryptophan synthase (indoleglycerol phosphate) (EC 4.2.1.20), encoded by BAD_RS04210 [WP_011743171_1] and trpA [WP_011743172_1].
- Indole + L-Serine → H2O + L-Tryptophan in the cytosol. Tryptophan synthase (indole) (EC 4.2.1.20), encoded by BAD_RS04210 [WP_011743171_1] and trpA [WP_011743172_1].
- 2-Oxoglutarate + L-Phenylalanine ⇌ L-Glutamate + Phenylpyruvate in the cytosol. Phenylalanine transaminase (EC 2.6.1.9), encoded by BAD_RS01035 [WP_011742726_1] or BAD_RS01415 [WP_011742781_1] or WP_080505114.1.
- 2-Oxoglutarate + L-Tyrosine ⇌ 3-(4-Hydroxyphenyl)pyruvate + L-Glutamate in the cytosol. Tyrosine transaminase (EC 2.6.1.1, 2.6.1.5, 2.6.1.57), encoded by BAD_RS01035 [WP_011742726_1] or BAD_RS01415 [WP_011742781_1] or WP_080505114.1.
- Chorismate → Prephenate in the cytosol. Chorismate mutase (EC 5.4.99.5), encoded by BAD_RS05675 [WP_011743421_1] or BAD_RS07650 [WP_011743741_1].
- NAD+ + Prephenate → 3-(4-Hydroxyphenyl)pyruvate + CO2 + NADH in the cytosol. Prephenate dehydrogenase (EC 1.3.1.12), encoded by BAD_RS07650 [WP_011743741_1] or BAD_RS05670 [WP_080505094_1].
- H+ + Prephenate → CO2 + H2O + Phenylpyruvate in the cytosol. Prephenate dehydratase (EC 4.2.1.91), encoded by BAD_RS05675 [WP_011743421_1].
- H+ + Indolepyruvate ⇌ CO2 + Indole 3 acetaldehyde in the cytosol. Indole 3 pyruvate decarboxylase (EC 4.1.1.74), no gene assigned.